m9-EX_T4hcinnm_e:4.04Context_Model (extrevaro/e-merlin): Vitamins and Cofactor Biosynthesis
Organism: Pseudomonas putida KT2440
3 reactions and 3 genes.
The model file names no subsystems; reactions are grouped by the subsystem or pathway that their identifiers have in BiGG, VMH, KEGG or MetaCyc, so a group may be only a fragment of its pathway.

reaction | equation | compartment | EC | gene rule | PMID
CYRDAR: Cob(II)yrinic acid a,c-diamide reductase | 2 Cob(II)yrinate a,c diamide + NADH => 2 Cob(I)yrinate a,c diamide + H+ + NAD+ | cytosol | - | PP_1674 | -
ADCPS1: Adenosylcobinamide-phosphate synthase | Adenosyl-cobyric acid + 1-Aminopropan-2-ol + ATP C10H12N5O13P3 => Adenosyl cobinamide + ADP C10H12N5O10P2 + H+ + Phosphate | cytosol | 6.3.1.10 | PP_1675 and PP_1676 | -
ADCPS2: Adenosylcobinamide-phosphate synthase | Adenosyl-cobyric acid + D-1-Aminopropan-2-ol O-phosphate + ATP C10H12N5O13P3 => Adenosyl cobinamide phosphate + ADP C10H12N5O10P2 + H+ + Phosphate | cytosol | 6.3.1.10 | PP_1675 and PP_1676 | -

Genes: PP_1674, PP_1675, PP_1676